One subsystem of KBase model GCF_000317105.1, a genome-scale metabolic model of Oxynema acuminatum PCC 6304: 6 reactions and 3 genes.
The model file names no subsystems; reactions are grouped by the subsystem or pathway that their identifiers have in BiGG, VMH, KEGG or MetaCyc, so a group may be only a fragment of its pathway.

- NADP + 5-Methyltetrahydrofolate <=> NADPH + H+ + 5-10-Methylenetetrahydrofolate in the cytosol. 5-methyltetrahydrofolate:NADP+ oxidoreductase (EC 1.5.1.20), encoded by OSCIL6304_RS09560.
- NADP + 5-10-Methylenetetrahydrofolate <=> NADPH + 5-10-Methenyltetrahydrofolate in the cytosol. 5,10-methylenetetrahydrofolate:NADP+ oxidoreductase (EC 1.5.1.5), encoded by OSCIL6304_RS24075.
- H2O + 5-10-Methenyltetrahydrofolate <=> H+ + 10-Formyltetrahydrofolate in the cytosol. 5,10-Methenyltetrahydrofolate 5-hydrolase(decyclizing) (EC 3.5.4.9), encoded by OSCIL6304_RS24075.
- NAD + 5-Methyltetrahydrofolate <=> NADH + H+ + 5-10-Methylenetetrahydrofolate in the cytosol. 5-methyltetrahydrofolate:NAD+ oxidoreductase (EC 1.5.1.20), encoded by OSCIL6304_RS09560.
- ATP + 5-Formyltetrahydrofolate => ADP + Phosphate + 5-10-Methenyltetrahydrofolate in the cytosol. 5-Formyltetrahydrofolate cyclo-ligase (ADP-forming) (EC 6.3.3.2), encoded by OSCIL6304_RS05425.
- NADPH + H+ + Dihydrofolate => NADP + Tetrahydrofolate in the cytosol. 5,6,7,8-Tetrahydrofolate:NADP+ oxidoreductase (EC 1.5.1.3), no gene assigned.

Subsystem: One carbon pool by folate